# Cardiolipin Biosynthesis CL(i-12:0/i-22:0/a-15:0/i-21:0) (SMP0054345, PW055253)

Organism: Homo sapiens
Category: Disease

## Reactions and transport
1. NADH + Dihydroxyacetone phosphate + Hydrogen Ion => NAD + Glycerol 3-phosphate; catalyst: Glycerol-3-phosphate dehydrogenase [NAD(+)], cytoplasmic (GPD1)
2. Isododecanoyl-CoA + Glycerol 3-phosphate => Coenzyme A + LPA(i-12:0/0:0); catalyst: Glycerol-3-phosphate acyltransferase 1, mitochondrial (GPAM)
3. LPA(i-12:0/0:0) + Isodocosanoyl-CoA => Coenzyme A + PA(i-12:0/i-22:0); catalyst: 1-acyl-sn-glycerol-3-phosphate acyltransferase epsilon (AGPAT5)
4. PA(i-12:0/i-22:0) + Cytidine triphosphate => CDP-DG(i-12:0/i-22:0) + Pyrophosphate; catalyst: Phosphatidate cytidylyltransferase 2 (CDS2); EC 2.7.7.41
5. CDP-DG(i-12:0/i-22:0) + Glycerol 3-phosphate => Cytidine monophosphate + PGP(i-12:0/i-22:0); catalyst: CDP-diacylglycerol--glycerol-3-phosphate 3-phosphatidyltransferase, mitochondrial (PGS1); EC 2.7.8.5
6. Water + PGP(i-12:0/i-22:0) => PG(i-12:0/i-22:0) + Phosphate; catalyst: Phosphatidylglycerophosphatase and protein-tyrosine phosphatase 1 (PTPMT1)
7. PG(i-12:0/i-22:0) + CDP-DG(a-15:0/i-21:0) => Cytidine monophosphate + CL(i-12:0/i-22:0/a-15:0/i-21:0); catalyst: Cardiolipin synthase (CRLS1)

## Linked pathways
Glycolysis via Dihydroxyacetone phosphate

## Proteins
Phosphatidate cytidylyltransferase 2 (CDS2, O95674); Cardiolipin synthase (CRLS1, Q9UJA2); CDP-diacylglycerol--glycerol-3-phosphate 3-phosphatidyltransferase, mitochondrial (PGS1, Q32NB8); Glycerol-3-phosphate acyltransferase 1, mitochondrial (GPAM, Q9HCL2); Glycerol-3-phosphate dehydrogenase [NAD(+)], cytoplasmic (GPD1, P21695); Phosphatidylglycerophosphatase and protein-tyrosine phosphatase 1 (PTPMT1, Q8WUK0); 1-acyl-sn-glycerol-3-phosphate acyltransferase epsilon (AGPAT5, Q9NUQ2)

## Metabolites
CDP-DG(a-15:0/i-21:0); CDP-DG(i-12:0/i-22:0); CL(i-12:0/i-22:0/a-15:0/i-21:0); Coenzyme A; Cytidine monophosphate; Cytidine triphosphate; Dihydroxyacetone phosphate; Glycerol 3-phosphate; Hydrogen Ion; Isodocosanoyl-CoA; Isododecanoyl-CoA; LPA(i-12:0/0:0); NAD; NADH; PA(i-12:0/i-22:0); PG(i-12:0/i-22:0); PGP(i-12:0/i-22:0); Phosphate; Pyrophosphate; Water

## Summary
Cardiolipin (CL) is an important component of the inner mitochondrial membrane where it constitutes about 20% of the total lipid composition. It is essential for the optimal function of numerous enzymes that are involved in mitochondrial energy metabolism. (Wikipedia) Cardiolipin biosynthesis occurs mainly in the mitochondria, but there also exists an alternative synthesis route for CDP-diacylglycerol that takes place in the endoplasmic reticulum. This second route may supplement this pathway. All membrane-localized enzymes are coloured dark green in the image. First, dihydroxyacetone phosphate (or glycerone phosphate) from glycolysis is used by the cytosolic enzyme glycerol-3-phosphate dehydrogenase [NAD(+)] to synthesize sn-glycerol 3-phosphate. Second, the mitochondrial outer membrane enzyme glycerol-3-phosphate acyltransferase esterifies an acyl-group to the sn-1 position of sn-glycerol 3-phosphate to form 1-acyl-sn-glycerol 3-phosphate (lysophosphatidic acid or LPA). Third, the enzyme 1-acyl-sn-glycerol-3-phosphate acyltransferase converts LPA into phosphatidic acid (PA or 1,2-diacyl-sn-glycerol 3-phosphate) by esterifying an acyl-group to the sn-2 position of the glycerol backbone. PA is then transferred to the inner mitochondrial membrane to continue cardiolipin synthesis. Fourth, magnesium-dependent phosphatidate cytidylyltransferase catalyzes the conversion of PA into CDP-diacylglycerol. Fifth, CDP-diacylglycerol--glycerol-3-phosphate 3-phosphatidyltransferase synthesizes phosphatidylglycerophosphate (PGP). Sixth, phosphatidylglycerophosphatase and protein-tyrosine phosphatase dephosphorylates PGP to form phosphatidylglycerol (PG). Last, cardiolipin synthase catalyzes the synthesis of cardiolipin by transferring a phosphatidyl group from a second CDP-diacylglycerol to PG. It requires a divalent metal cation cofactor. Newly synthesized cardiolipins undergo remodeling, a process carried out by the enzyme tafazzin. A mutated tafazzin gene disrupts this post-synthetic remodeling and causes Barth syndrome (BTHS), an X-linked human disease (PMID: 16973164). BTHS patients seem to lack acyl specificity and consequently, many potential cardiolipin species can exist (PMID: 16226238).

## References
PMID 16678169, PMID 21173190, PMID 22409430, PMID 18238778, PMID 16460752, PMID 24549054, PMID 7772607, PMID 14702039, PMID 17974005